Arginine and proline metabolism in Yersinia pestis
Subsystem of No description (dengxiao01/model_contorl), a genome-scale metabolic model of Yersinia pestis. It holds 19 reactions and 20 genes.
The model file names no subsystems; reactions are grouped by the subsystem or pathway that their identifiers have in BiGG, VMH, KEGG or MetaCyc, so a group may be only a fragment of its pathway.

reaction | equation | compartment | EC | gene rule | PMID
mnxr102137 | carbamoyl phosphate + L-ornithine ⇌ H(+) + L-citrulline + phosphate | generic compartment 1 | 2.1.3.3, 2.1.3.6 | argI;YPO3446;y0740;YP_0638 | -
mnxr138060 | L-aspartate + ATP + L-citrulline ⇌ diphosphate + N-(L-Arginino)succinate + AMP | generic compartment 1 | 6.3.4.5 | argG;YPO1570;y2595;YP_1458 | -
mnxr138059 | H(+) + fumarate + L-arginine ⇌ N-(L-Arginino)succinate | generic compartment 1 | 4.3.2.1 | argH;YPO3924;y0312;YP_3125 | -
mnxr104239 | N(2)-succinyl-L-ornithine + CO2 + 2 NH4(+) ⇌ N(2)-succinyl-L-arginine + 2 H(+) + 2 H2O | generic compartment 1 | 2.6.1.69, 3.5.3.23 | astB;YPO1965;y2346;YP_1710 | -
mnxr190716 | succinyl-CoA + L-arginine ⇌ N(2)-succinyl-L-arginine + H(+) + CoA | generic compartment 1 | 2.3.1.109 | astA;YPO1963;y2348;YP_1708 | -
mnxr104362 | N-succinyl-L-glutamate + H2O ⇌ succinate + L-glutamate | generic compartment 1 | 3.5.1.96 | astE;YPO1966;y2345;YP_1711 | -
mnxr100277 | L-glutamyl 5-phosphate + ADP ⇌ ATP + L-glutamate | generic compartment 1 | 2.7.2.11 | proB;YPO3222;y0966;YP_0711 | -
mnxr104477 | N(2)-succinyl-L-ornithine + 2-oxoglutarate ⇌ N-succinyl-L-glutamate 5-semialdehyde + L-glutamate | generic compartment 1 | 2.6.1.13, 2.6.1.81 | astC;argM;cstC;YPO1962;y2349;YP_1707 | -
mnxr104368 | NADH + N-succinyl-L-glutamate + 2 H(+) ⇌ N-succinyl-L-glutamate 5-semialdehyde + NAD(+) + H2O | generic compartment 1 | 1.2.1.-, 1.2.1.71 | astD;YPO1964;y2347;YP_1709 | -
mnxr190531 | acetyl-CoA + L-glutamate ⇌ H(+) + CoA + N-acetyl-L-glutamate | generic compartment 1 | 2.3.1.1, 2.3.1.183, 6.3.4.16 | argA;YPO1022;y3162;YP_2828 | -
mnxr95256 | N-acetyl-L-glutamyl 5-phosphate + ADP ⇌ ATP + N-acetyl-L-glutamate | generic compartment 1 | 2.7.2.8 | argB;YPO3925;y0311;YP_3124 | -
mnxr96485 | carbamoyl phosphate + 2 H(+) + 2 ADP + L-glutamate + phosphate ⇌ L-glutamine + 2 ATP + hydrogencarbonate + H2O | generic compartment 1 | 6.3.4.16, 6.3.5.5 | carA;YPO0481;y3693;YP_3698 or carB;YPO0482;y3692;YP_3697 | -
mnxr106586 | D-arginine ⇌ L-arginine | generic compartment 1 | 5.1.1.9 | YPO1687;y1849;YP_1816 | -
mnxr95940 | CO2 + agmatine ⇌ H(+) + L-arginine | generic compartment 1 | 4.1.1.19 | speA;YPO0929;y3313;YP_3513 | -
mnxr190583 | (S)-S-adenosyl-L-methionine + H(+) ⇌ S-adenosyl 3-(methylsulfanyl)propylamine + CO2 | generic compartment 1 | 4.1.1.19, 4.1.1.50 | speD;YPO3412;y0774;YP_0273 | -
mnxr191995 | S-methyl-5'-thioadenosine + H2O ⇌ adenine + 5-(methylsulfanyl)-D-ribose | generic compartment 1 | 3.2.2.16, 3.2.2.9 | mtnN;YPO3384;y0805;YP_0301 | -
mnxr95377 | acetate + L-ornithine ⇌ N(2)-acetyl-L-ornithine + H2O | generic compartment 1 | 3.5.1.14, 3.5.1.16, 3.5.1.17 | argE;YPO3928;y0309;YP_3122 | -
mnxr95530 | N-acetyl-L-glutamate 5-semialdehyde + NADP(+) + phosphate ⇌ N-acetyl-L-glutamyl 5-phosphate + H(+) + NADPH | generic compartment 1 | 1.2.1.38 | argC;YPO3927;y0310;YP_3123 | -
mnxr99896 | L-glutamate 5-semialdehyde + NADP(+) + phosphate ⇌ L-glutamyl 5-phosphate + H(+) + NADPH | generic compartment 1 | 1.2.1.41 | proA;YPO3221;y0967;YP_0712 | -